One subsystem of Alcanivorax-pacificus (paromita98/RECONSTRUCTION-OF-GENOME-SCALE-METABOLIC-MODEL), a genome-scale metabolic model of Isoalcanivorax pacificus: 5 reactions and 1 gene.

1. Isopentenyl-diphosphate delta3-delta2-isomerase, EC 5.3.3.2
   Isopentenyldiphosphate <-> DMAPP  (cytosol)

2. Dimethylallyl-diphosphate:isopentenyl-diphosphate, EC 2.5.1.1
   Isopentenyldiphosphate + DMAPP <-> PPi + H+ + Geranyldiphosphate  (cytosol)

3. Z-farnesyl diphosphate synthase, EC 2.5.1.68
   H+ + Isopentenyldiphosphate + Geranyldiphosphate -> PPi + (2Z,6E)-Farnesyl diphosphate  (cytosol)

4. (2Z,6E)-farnesyl-diphosphate:isopentenyl-diphosphate farnesylcistransferase (adding 7 isopentenyl units), EC 2.5.1.86
   7 Isopentenyldiphosphate + (2Z,6E)-Farnesyl diphosphate -> 7 PPi + 9 H+ + (2Z,6Z,10Z,14Z,18Z,22Z,26Z,30Z,34E)-Decaprenyl diphosphate  (cytosol)
   Genes: NZ_CP004387_1_2744654_2743947

5. Isopentenyl phosphate isomerase, EC 5.3.3.2
   Isopentenyl phosphate <-> DMAP  (cytosol)

Subsystem: mono-trans, poly-cis decaprenyl phosphate biosynthesis